A KEGG organism pathway
Organism: Haemophilus influenzae R2866 (nontypeable) (Prokaryotes > Bacteria > other Gammaproteobacteria > Haemophilus)
Projected from a reference pathway through KEGG orthologs, so not all of it need apply to this organism.

## Genes
dnaQ (R2866_0451): DNA polymerase III, epsilon subunit [K02342; EC 2.7.7.7]
dnaE (R2866_1654): DNA polymerase III alpha subunit [K02337; EC 2.7.7.7]
dnaX (R2866_0818): DNA polymerase III, subunits gamma and tau [K02343; EC 2.7.7.7]
holB (R2866_0119): DNA polymerase III, delta subunit [K02341; EC 2.7.7.7]
holA (R2866_1460): DNA polymerase III subunit delta [K02340; EC 2.7.7.7]
holD (R2866_0694): DNA polymerase III, psi subunit [K02344; EC 2.7.7.7]
holC (R2866_1005): DNA polymerase III, chi subunit [K02339; EC 2.7.7.7]
dnaN (R2866_1391): DNA polymerase III beta subunit [K02338; EC 2.7.7.7]
dnaB1 (R2866_0612): probable DNA helicase [K02314; EC 5.6.2.3]
dnaB (R2866_1109): Replicative DNA helicase [K02314; EC 5.6.2.3]
dnaG (R2866_0046): DNA primase [K02316; EC 2.7.7.101]
ssb (R2866_0335): Single-stranded DNA-binding protein [K03111]
ssb2 (R2866_0606): single-stranded DNA-binding protein [K03111]
rnh (R2866_0450): Ribonuclease HI [K03469; EC 3.1.26.4]
rnhB (R2866_1342): Ribonuclease HII [K03470; EC 3.1.26.4]
polA (R2866_1537): DNA polymerase I [K02335; EC 2.7.7.7]
lig (R2866_1300): NAD-dependent DNA ligase [K01972; EC 6.5.1.2]

This pathway is DNA replication - Haemophilus influenzae R2866 (nontypeable).
KEGG pathway hiz03030
Class: Genetic Information Processing > Replication and repair
